AGORA2 Enterobacter nov ERR2221354: Nucleotide interconversion
Organism: Enterobacter nov ERR2221354
68 reactions and 44 genes.

- 2,3-cyclic UMP(1-) + H2O → 3-UMP(2-) + H+ in the cytosol. 2,3-Cyclic UMP 3-nucleotidohydrolase (EC 3.1.4.16), encoded by ERR2221354.contigs.RAST.CDS.3035 or ERR2221354.contigs.RAST.CDS.2099. MetaNetX MNXR34.
- 2,3-Cyclic CMP + H2O → 3-cmp + H+ in the cytosol. 2,3-Cyclic CMP 3-nucleotidohydrolase (EC 3.1.4.16), encoded by ERR2221354.contigs.RAST.CDS.3035 or ERR2221354.contigs.RAST.CDS.2099. MetaNetX MNXR35.
- 2,3-Cyclic AMP + H2O → 3-AMP(2-) + H+ in the cytosol. 2,3-Cyclic AMP 3-nucleotidohydrolase (EC 3.1.4.16), encoded by ERR2221354.contigs.RAST.CDS.2099 or ERR2221354.contigs.RAST.CDS.3035. MetaNetX MNXR36.
- 2,3-Cyclic GMP + H2O → 3-GMP + H+ in the cytosol. 2,3-Cyclic GMP 3-nucleotidohydrolase (EC 3.1.4.16), encoded by ERR2221354.contigs.RAST.CDS.3035 or ERR2221354.contigs.RAST.CDS.2099. MetaNetX MNXR37.
- AMP + ATP ⇌ 2 ADP in the cytosol. Adenylate Kinase (EC 2.7.4.3), encoded by ERR2221354.contigs.RAST.CDS.4192. Rhea 12976; KEGG R00127; MetaNetX MNXR95450.
- AMP + triphosphate(5-) ⇌ ADP + Diphosphate in the cytosol. adenylate kinase (Inorganic triphosphate) (EC 2.7.4.3), encoded by ERR2221354.contigs.RAST.CDS.4192. MetaNetX MNXR480.
- ATP → 3,5-cyclic AMP(1-) + Diphosphate in the cytosol. Adenylate Cyclase (EC 4.6.1.1), encoded by (ERR2221354.contigs.RAST.CDS.465 or ERR2221354.contigs.RAST.CDS.712) or (ERR2221354.contigs.RAST.CDS.712 or ERR2221354.contigs.RAST.CDS.465). Rhea 15392; KEGG R00089; MetaNetX MNXR95444.
- ADPribose + H2O → AMP + 2 H+ + alpha-D-Ribose 5-phosphate in the cytosol. ADPribose Diphosphatase (EC 3.6.1.13), encoded by ERR2221354.contigs.RAST.CDS.2881 or ERR2221354.contigs.RAST.CDS.452. MetaNetX MNXR95480.
- AMP + H2O → Adenine + alpha-D-Ribose 5-phosphate in the cytosol. AMP nucleosidase (EC 3.2.2.4), encoded by ERR2221354.contigs.RAST.CDS.3866. MetaNetX MNXR68363.
- Adenine + H2O + H+ → Hypoxanthine + Ammonium in the cytosol. adenine deaminase (EC 3.5.4.2), encoded by ERR2221354.contigs.RAST.CDS.3774. Rhea 23691; KEGG R01244; MetaNetX MNXR95443.
- H2O + Hypoxanthine + NAD+ → H+ + NADH + Xanthine in the cytosol. hypoxanthine dehydrogenase (EC 1.17.1.4), encoded by ERR2221354.contigs.RAST.CDS.1616 or ERR2221354.contigs.RAST.CDS.1617. Rhea 24673; KEGG R01768; MetaNetX MNXR100747.
- phosphate + xanthosine ⇌ alpha-D-Ribose 1-phosphate + Xanthine in the cytosol. Purine-Nucleoside Phosphorylase (Xanthosine) (EC 2.4.2.-, 2.4.2.1), encoded by (ERR2221354.contigs.RAST.CDS.2014 or ERR2221354.contigs.RAST.CDS.2272) or ERR2221354.contigs.RAST.CDS.4220. Rhea 27641; KEGG R02297; MetaNetX MNXR103349.
- Adenosine + phosphate ⇌ Adenine + alpha-D-Ribose 1-phosphate in the cytosol. Purine-Nucleoside Phosphorylase (Adenosine) (EC 2.4.2.1), encoded by (ERR2221354.contigs.RAST.CDS.2014 or ERR2221354.contigs.RAST.CDS.2272) or ERR2221354.contigs.RAST.CDS.4220. Rhea 27645; KEGG R01561; MetaNetX MNXR103343.
- P(1),P(4)-bis(5-adenosyl) tetraphosphate(4-) + H2O → 2 ADP + 2 H+ in the cytosol. Ap4A hydrolase (EC 3.6.1.41), encoded by ERR2221354.contigs.RAST.CDS.2349. MetaNetX MNXR734.
- H2O + adenosine 3,5-bismonophosphate(4-) → AMP + phosphate in the cytosol. 3, 5-Bisphosphate Nucleotidase (EC 3.1.3.7, 3.1.3.97), encoded by ERR2221354.contigs.RAST.CDS.2100. Rhea 10043; KEGG R00188; MetaNetX MNXR96321.
- ATP + Cytidine → ADP + CMP + H+ in the cytosol. ATPcytidine 5-Phosphotransferase (EC 2.7.1.213, 2.7.1.48), encoded by ERR2221354.contigs.RAST.CDS.3801. Rhea 24677; KEGG R00513; MetaNetX MNXR97041.
- Cytidine + GTP → CMP + GDP + H+ in the cytosol. cytidine kinase (GTP) (EC 2.7.1.213, 2.7.1.48), encoded by ERR2221354.contigs.RAST.CDS.3801. Rhea 28165; KEGG R00517; MetaNetX MNXR97042.
- ATP + CMP ⇌ ADP + CDP in the cytosol. Cytidylate Kinase (CMP) (EC 2.7.4.14, 2.7.4.25), encoded by ERR2221354.contigs.RAST.CDS.2691. Rhea 11603; KEGG R00512; MetaNetX MNXR97047.
- ATP + CDP ⇌ ADP + CTP in the cytosol. Nucleoside-Diphosphate Kinase (ATP:CDP) (EC 2.7.4.6), encoded by ERR2221354.contigs.RAST.CDS.3446. Rhea 25240; KEGG R00570; MetaNetX MNXR101936.
- CTP + H2O + H+ → Ammonium + UTP in the cytosol. dCTP deaminase (EC 3.5.4.13), encoded by ERR2221354.contigs.RAST.CDS.3802. MetaNetX MNXR82167.
- ATP + Ammonium + UTP → ADP + CTP + 2 H+ + phosphate in the cytosol. CTP Synthase (NH3) (EC 6.3.4.2), encoded by ERR2221354.contigs.RAST.CDS.1458 or ERR2221354.contigs.RAST.CDS.1031. Rhea 16600; KEGG R00571; MetaNetX MNXR96944.
- CTP + Reduced thioredoxin → dCTP + H2O + Oxidized thioredoxin in the cytosol. ribonucleoside-triphosphate reductase (CTP) (EC 1.17.4.2), encoded by ERR2221354.contigs.RAST.CDS.2137. KEGG R02022; MetaNetX MNXR104076.
- dCTP + H2O + H+ → dUTP + Ammonium in the cytosol. dCTP deaminase (EC 3.5.4.13), encoded by ERR2221354.contigs.RAST.CDS.3802. Rhea 22683; KEGG R02325; MetaNetX MNXR97201.
- ATP + dUDP ⇌ ADP + dUTP in the cytosol. Nucleoside-Diphosphate Kinase (ATP:dUDP) (EC 2.7.4.6), encoded by ERR2221354.contigs.RAST.CDS.3446. Rhea 28585; KEGG R02331; MetaNetX MNXR101938.
- ATP + dCDP ⇌ ADP + dCTP in the cytosol. Nucleoside-Diphosphate Kinase (ATP:dCDP) (EC 2.7.4.6), encoded by ERR2221354.contigs.RAST.CDS.3446. Rhea 27681; KEGG R02326; MetaNetX MNXR101939.
- Cytidine + UTP → CMP + H+ + UDP in the cytosol. UTPcytidine 5-phosphotransferase (EC 2.7.1.48), encoded by ERR2221354.contigs.RAST.CDS.3801. MetaNetX MNXR73672.
- ATP + UDP ⇌ ADP + UTP in the cytosol. Nucleoside-Diphosphate Kinase (ATP:UDP) (EC 2.7.4.6), encoded by ERR2221354.contigs.RAST.CDS.3446. Rhea 25101; KEGG R00156; MetaNetX MNXR101935.
- Reduced thioredoxin + UTP → dUTP + H2O + Oxidized thioredoxin in the cytosol. ribonucleoside-triphosphate reductase (UTP) (EC 1.17.4.2), encoded by ERR2221354.contigs.RAST.CDS.2137. KEGG R02023; MetaNetX MNXR104079.
- CDP + Reduced thioredoxin → dCDP + H2O + Oxidized thioredoxin in the cytosol. Ribonucleoside-Diphosphate Reductase (CDP) (EC 1.17.4.1), encoded by ERR2221354.contigs.RAST.CDS.3654 or ERR2221354.contigs.RAST.CDS.3655. KEGG R02024; MetaNetX MNXR104064.
- ATP + dCMP ⇌ ADP + dCDP in the cytosol. Cytidylate Kinase (dCMP) (EC 2.7.4.13, 2.7.4.14, 2.7.4.25), encoded by ERR2221354.contigs.RAST.CDS.2691. Rhea 25097; KEGG R01665; MetaNetX MNXR97053.
- ATP + dGMP ⇌ ADP + dGDP in the cytosol. Deoxyguanylate Kinase (dGMP:ATP) (EC 2.7.4.12, 2.7.4.13, 2.7.4.8), encoded by ERR2221354.contigs.RAST.CDS.1982 or ERR2221354.contigs.RAST.CDS.3187. Rhea 12700; KEGG R02090; MetaNetX MNXR97320.
- ATP + dGDP ⇌ ADP + dGTP in the cytosol. Nucleoside-Diphosphate Kinase (ATP:dGDP) (EC 2.7.4.6), encoded by ERR2221354.contigs.RAST.CDS.3446. Rhea 27693; KEGG R01857; MetaNetX MNXR96118.
- ATP + Deoxyuridine → ADP + dUMP + H+ in the cytosol. Deoxyuridine Kinase (ATP:Deoxyuridine) (EC 2.7.1.145, 2.7.1.21), encoded by ERR2221354.contigs.RAST.CDS.1704. Rhea 28209; KEGG R02099; MetaNetX MNXR97817.
- dUMP + 5,10-Methylenetetrahydrofolate → 7,8-Dihydrofolate + dTMP in the cytosol. Thymidylate Synthase (EC 2.1.1.45), encoded by ERR2221354.contigs.RAST.CDS.1394. KEGG R02101; MetaNetX MNXR104889.
- ATP + dTMP → ADP + dTDP in the cytosol. DTMP Kinase (EC 2.7.4.12, 2.7.4.13, 2.7.4.9), encoded by ERR2221354.contigs.RAST.CDS.1144. Rhea 13520; KEGG R02094; MetaNetX MNXR97804.
- ATP + dTDP ⇌ ADP + dTTP in the cytosol. Nucleoside-Diphosphate Kinase (ATP:dTDP) (EC 2.7.4.6), encoded by ERR2221354.contigs.RAST.CDS.3446. Rhea 27685; KEGG R02093; MetaNetX MNXR101937.
- Deoxyuridine + phosphate ⇌ 2-Deoxy-D-ribose 1-phosphate + uracil in the cytosol. Deoxyuridine Phosphorylase (EC 2.4.2.1, 2.4.2.2, 2.4.2.3, 2.4.2.4), encoded by ERR2221354.contigs.RAST.CDS.2014 or ERR2221354.contigs.RAST.CDS.2272. Rhea 22827; KEGG R02484; MetaNetX MNXR97818.
- Guanosine 3-diphosphate 5-triphosphate + H2O → H+ + phosphate + Guanosine 3,5-bis(diphosphate) in the cytosol. guanosine-5-triphosphate,3-diphosphate diphosphatase (EC 3.6.1.40), encoded by ERR2221354.contigs.RAST.CDS.689. MetaNetX MNXR69191.
- H2O + Guanosine 3,5-bis(diphosphate) → GDP + Diphosphate in the cytosol. guanosine-3,5-bis(diphosphate) 3-diphosphatase (EC 3.1.7.2), encoded by ERR2221354.contigs.RAST.CDS.1456 or ERR2221354.contigs.RAST.CDS.3189. MetaNetX MNXR69771.
- H2O + Inosine → Hypoxanthine + D-ribose in the cytosol. Inosine hydrolase (EC 3.2.2.8), encoded by ERR2221354.contigs.RAST.CDS.2329. MetaNetX MNXR69281.
- ATP + GDP ⇌ ADP + GTP in the cytosol. Nucleoside-Diphosphate Kinase (ATP:GDP) (EC 2.7.4.6), encoded by ERR2221354.contigs.RAST.CDS.3446. Rhea 27689; KEGG R00330; MetaNetX MNXR96119.
- dAMP(2-) + H2O → 2-deoxyadenosine + phosphate in the cytosol. 5-Nucleotidase (dAMP) (EC 3.1.3.5, 3.1.3.89), encoded by ERR2221354.contigs.RAST.CDS.4197 or ERR2221354.contigs.RAST.CDS.3035. Rhea 29374; KEGG R02088; MetaNetX MNXR102036.
- 2-deoxyadenosine + H2O + H+ → Deoxyinosine + Ammonium in the cytosol. Deoxyadenosine Deaminase (EC 3.5.4.4), encoded by ERR2221354.contigs.RAST.CDS.2632. Rhea 28193; KEGG R02556; MetaNetX MNXR97076.
- AMP + H2O → Adenosine + phosphate in the cytosol. 5-Nucleotidase (AMP) (EC 3.1.3.5), encoded by ERR2221354.contigs.RAST.CDS.3035 or ERR2221354.contigs.RAST.CDS.4197. Rhea 29378; KEGG R00183; MetaNetX MNXR102037.
- dGMP + H2O → Deoxyguanosine + phosphate in the cytosol. 5-Nucleotidase (dGMP) (EC 3.1.3.5, 3.1.3.89), encoded by ERR2221354.contigs.RAST.CDS.3035 or ERR2221354.contigs.RAST.CDS.4197. Rhea 29382; KEGG R01968; MetaNetX MNXR102038.
- ADP + Reduced thioredoxin → dADP + H2O + Oxidized thioredoxin in the cytosol. Ribonucleoside-Diphosphate Reductase (ADP) (EC 1.17.4.1), encoded by ERR2221354.contigs.RAST.CDS.3654 or ERR2221354.contigs.RAST.CDS.3655. KEGG R02017; MetaNetX MNXR104060.
- dATP + GMP ⇌ dADP + GDP in the cytosol. guanylate kinase (GMPdATP) (EC 2.7.4.8), encoded by ERR2221354.contigs.RAST.CDS.1982 or ERR2221354.contigs.RAST.CDS.3187. MetaNetX MNXR69139.
- ATP + dADP ⇌ ADP + dATP in the cytosol. Nucleoside-Diphosphate Kinase (ATP:dADP) (EC 2.7.4.6), encoded by ERR2221354.contigs.RAST.CDS.3446. Rhea 27677; KEGG R01137; MetaNetX MNXR101940.
- ATP + dAMP(2-) ⇌ ADP + dADP in the cytosol. ATP:AMP Phosphotransferase Ec:2.7.4.11, encoded by ERR2221354.contigs.RAST.CDS.4192. MetaNetX MNXR68634.
- GDP + Reduced thioredoxin → dGDP + H2O + Oxidized thioredoxin in the cytosol. Ribonucleoside-Diphosphate Reductase (GDP) (EC 1.17.4.1), encoded by ERR2221354.contigs.RAST.CDS.3654 or ERR2221354.contigs.RAST.CDS.3655. KEGG R02019; MetaNetX MNXR104062.
- Reduced thioredoxin + UDP → dUDP + H2O + Oxidized thioredoxin in the cytosol. Ribonucleoside-Diphosphate Reductase (UDP) (EC 1.17.4.1), encoded by ERR2221354.contigs.RAST.CDS.3654 or ERR2221354.contigs.RAST.CDS.3655. KEGG R02018; MetaNetX MNXR104066.
- ATP + Reduced thioredoxin → dATP + H2O + Oxidized thioredoxin in the cytosol. ribonucleoside-triphosphate reductase (ATP) (EC 1.17.4.2), encoded by ERR2221354.contigs.RAST.CDS.2137. KEGG R02014; MetaNetX MNXR104070.
- GTP + Reduced thioredoxin → dGTP + H2O + Oxidized thioredoxin in the cytosol. ribonucleoside-triphosphate reductase (GTP) (EC 1.17.4.2), encoded by ERR2221354.contigs.RAST.CDS.2137. KEGG R02020; MetaNetX MNXR104073.
- ATP + H+ + sulfate → 5-adenylyl sulfate(2-) + Diphosphate in the cytosol. Sulfate Adenylyltransferase (EC 2.7.7.4), encoded by ERR2221354.contigs.RAST.CDS.1471 or ERR2221354.contigs.RAST.CDS.1472. KEGG R00529; MetaNetX MNXR104240.
- 5-adenylyl sulfate(2-) + ATP → ADP + H+ + Phosphoadenosine phosphosulfate in the cytosol. Adenylyl-Sulfate Kinase (EC 2.7.1.25), encoded by ERR2221354.contigs.RAST.CDS.1473. Rhea 24155; KEGG R00509; MetaNetX MNXR95159.
- ATP + Thymidine → ADP + dTMP + H+ in the cytosol. Thymidine Kinase (ATP:Thymidine) (EC 2.7.1.145, 2.7.1.21), encoded by ERR2221354.contigs.RAST.CDS.1704. KEGG R01567; MetaNetX MNXR104885.
- L-aspartate + GTP + IMP → N6-(1,2-Dicarboxyethyl)-AMP + GDP + 2 H+ + phosphate in the cytosol. Adenylosuccinate Synthase (EC 6.3.4.4), encoded by ERR2221354.contigs.RAST.CDS.2065. Rhea 15756; KEGG R01135; MetaNetX MNXR95495.
- Cytidine + ITP(3-) → CMP + H+ + IDP(3-) in the cytosol. ITPcytidine 5-phosphotransferase (EC 2.7.4.14), encoded by ERR2221354.contigs.RAST.CDS.2691. MetaNetX MNXR73711.
- ATP + IDP(3-) ⇌ ADP + ITP(3-) in the cytosol. Nucleoside-Diphosphate Kinase (ATP:IDP) (EC 2.7.4.6), encoded by ERR2221354.contigs.RAST.CDS.3446. Rhea 30350; KEGG R00722; MetaNetX MNXR101941.
- ATP + GMP ⇌ ADP + GDP in the cytosol. Guanylate Kinase (GMP:ATP) (EC 2.7.4.8), encoded by ERR2221354.contigs.RAST.CDS.3187 or ERR2221354.contigs.RAST.CDS.1982. Rhea 20783; KEGG R00332; MetaNetX MNXR100144.
- GMP + 2 H+ + NADPH → IMP + NADP+ + Ammonium in the cytosol. GMP Reductase (EC 1.7.1.7), encoded by ERR2221354.contigs.RAST.CDS.2403. Rhea 17188; KEGG R01134; MetaNetX MNXR100382.
- H2O + IMP + NAD+ → H+ + NADH + Xanthosine 5-phosphate in the cytosol. IMP Dehydrogenase (EC 1.1.1.205), encoded by ERR2221354.contigs.RAST.CDS.3462. Rhea 11711; KEGG R01130; MetaNetX MNXR100830.
- ATP + L-glutamine + H2O + Xanthosine 5-phosphate → AMP + L-glutamate + GMP + 2 H+ + Diphosphate in the cytosol. GMP Synthase (EC 6.3.5.2), encoded by ERR2221354.contigs.RAST.CDS.3463. Rhea 11683; KEGG R01231; MetaNetX MNXR100384.
- GMP + H2O → Guanosine + phosphate in the cytosol. 5-Nucleotidase (GMP) (EC 3.1.3.5), encoded by ERR2221354.contigs.RAST.CDS.3035 or ERR2221354.contigs.RAST.CDS.4197. Rhea 27717; KEGG R01227; MetaNetX MNXR100381.
- Guanosine + H2O → Guanine + D-ribose in the cytosol. Guanosine ribohydrolase (EC 3.2.2.1), encoded by ERR2221354.contigs.RAST.CDS.2329. MetaNetX MNXR69180.
- ATP + Guanosine → ADP + GMP + H+ in the cytosol. guanosine kinase (EC 2.7.1.73), encoded by ERR2221354.contigs.RAST.CDS.4194. MetaNetX MNXR2817.
- H2O + Xanthosine 5-phosphate → phosphate + xanthosine in the cytosol. 5-Nucleotidase (XMP) (EC 3.1.3.5), encoded by ERR2221354.contigs.RAST.CDS.3035 or ERR2221354.contigs.RAST.CDS.4197. Rhea 28533; KEGG R02719; MetaNetX MNXR102029.
- H2O + xanthosine → D-ribose + Xanthine in the cytosol. Xanthosine hydrolase (EC 3.2.2.8), encoded by ERR2221354.contigs.RAST.CDS.2329. MetaNetX MNXR70077.